Pinene, camphor and geraniol degradation - Synechocystis sp. PCC 6714
KEGG pathway syj00907
Organism: Synechocystis sp. PCC 6714 (Prokaryotes > Bacteria > Cyanobacteriota > Synechocystis)
Genes are placed on KEGG's reference pathway by orthology. The organism may not use every step.
Class: Metabolism > Metabolism of terpenoids and polyketides

## Reactions
Geraniol => Geranial. Geraniol + NADP+ <=> Geranial + NADPH + H+ (R03581, EC 1.1.1.183). Catalysed by alcohol/geraniol dehydrogenase (NADP+): D082_11380.
Nerol => cis-Citral. Nerol + NADP+ <=> cis-Citral + NADPH + H+ (R08083, EC 1.1.1.183). Catalysed by alcohol/geraniol dehydrogenase (NADP+): D082_11380.
